Chlorocyclohexane and chlorobenzene degradation - Bacillus thuringiensis MC28
KEGG pathway btm00361
Organism: Bacillus thuringiensis MC28 (Prokaryotes > Bacteria > Bacilli > Bacillus)
Genes are placed on KEGG's reference pathway by orthology. The organism may not use every step.
Class: Metabolism > Xenobiotics biodegradation and metabolism

## Reactions
* Chloroacetic acid => Glycolate. Chloroacetic acid + H2O <=> Glycolate + Hydrochloric acid (R05287, EC 3.8.1.2). Catalysed by 2-haloacid dehalogenase: MC28_2475, MC28_4641.
* 4-Chlorocatechol => 5-Chloro-2-hydroxymuconic semialdehyde. 4-Chlorocatechol + Oxygen <=> 5-Chloro-2-hydroxymuconic semialdehyde (R05406, EC 1.13.11.2). Catalysed by catechol 2,3-dioxygenase: MC28_3650, MC28_2681.
